Path2Models BMID000000140716: Vitamin B6 metabolism
Organism: Synechocystis sp. PCC 6803 substr. PCC-N
15 reactions and 11 genes.
The model assigns no subsystems; reactions are grouped by the KEGG pathway of their KEGG reaction, so a group may be only a fragment of its pathway. Arrows are two-way because the pipeline did not curate directions.

reaction | equation | compartment | EC | gene rule | PMID
Pyridoxamine-5'-phosphate:oxygen oxidoreductase (deaminating) | H2O + pyridoxamine 5'-phosphate(1-) + dioxygen <-> NH4(+) + pyridoxal 5'-phosphate + hydrogen peroxide | intracellular | 1.4.3.5 | SYNPCCN_1727 or MetaCyc_GJOT_1751_MONOMER | -
Pyridoxamine:oxygen oxidoreductase (deaminating) | H2O + dioxygen + pyridoxaminium(1+) <-> NH4(+) + hydrogen peroxide + pyridoxal | intracellular | 1.4.3.5 | SYNPCCN_1727 | -
Pyridoxine:oxygen oxidoreductase (deaminating) | dioxygen + pyridoxine <-> hydrogen peroxide + pyridoxal | intracellular | 1.1.3.12, 1.4.3.5 | SYNPCCN_1727 | -
Pyridoxine:NADP+ 4-oxidoreductase | H(+) + pyridoxal + NADPH <-> pyridoxine + NADP(+) | intracellular | 1.1.1.65 | SYNPCCN_1727 | -
ATP:pyridoxine 5'-phosphotransferase | H(+) + pyridoxine 5'-phosphate(2-) + ADP <-> ATP + pyridoxine | intracellular | 2.7.1.-, 2.7.1.35 | - | -
ATP:pyridoxal 5'-phosphotransferase | H(+) + pyridoxal 5'-phosphate + ADP <-> ATP + pyridoxal | intracellular | 2.7.1.35 | - | -
Pyridoxine 5-phosphate:oxygen oxidoreductase | dioxygen + pyridoxine 5'-phosphate(2-) <-> pyridoxal 5'-phosphate + hydrogen peroxide | intracellular | 1.4.3.5 | SYNPCCN_1727 or MetaCyc_GJOT_1751_MONOMER | -
pyridoxine 5'-phosphate synthase | H(+) + 2 H2O + pyridoxine 5'-phosphate(2-) + phosphate <-> 3-ammonio-2-oxopropyl phosphate(1-) + 1-deoxy-D-xylulose 5-phosphate(2-) | intracellular | 2.6.99.2 | SYNPCCN_0215 or MetaCyc_GJOT_216_MONOMER | -
R07406 | 2 H(+) + (2S)-2-amino-3-oxo-4-(phosphonatooxy)butanoate <-> 3-ammonio-2-oxopropyl phosphate(1-) + CO(2) | intracellular | 1.1.1.262 | - | -
ATP:pyridoxal 5'-phosphotransferase | H(+) + pyridoxamine 5'-phosphate(1-) + ADP <-> ATP + pyridoxaminium(1+) | intracellular | 2.7.1.35 | - | -
O-Phospho-4-hydroxy-L-threonine phospho-lyase (adding water) | H2O + 4-(phosphonooxy)-L-threonine <-> 4-hydroxy-L-threonine + phosphate | intracellular | 4.2.3.1 | SYNPCCN_1181 or SYNPCCN_1706 | -
NAD-dependent threonine 4-phosphate dehydrogenase | 2 H(+) + NADH(2-) + (2S)-2-amino-3-oxo-4-(phosphonatooxy)butanoate <-> 4-(phosphonooxy)-L-threonine + NAD(+) | intracellular | 1.1.1.262 | SYNPCCN_2797 or MetaCyc_GJOT_2845_MONOMER | -
4-phospho-D-erythronate:NAD+ 2-oxidoreductase | H(+) + NADH(2-) + (R)-3-hydroxy-2-oxo-4-(phosphonatoooxy)butanoate <-> 4-O-phosphonato-D-erythronate(3-) + NAD(+) | intracellular | 1.1.1.290 | MetaCyc_GJOT_1318_MONOMER | -
D-erythrose 4-phosphate:NAD+ oxidoreductase | H2O + D-erythrose 4-phosphate(2-) + NAD(+) <-> 2 H(+) + NADH(2-) + 4-O-phosphonato-D-erythronate(3-) | intracellular | 1.2.1.72 | MetaCyc_GJOT_2977_MONOMER | -
O-Phospho-4-hydroxy-L-threonine:2-oxoglutarate aminotransferase | 2-oxoglutarate + 4-(phosphonooxy)-L-threonine <-> (R)-3-hydroxy-2-oxo-4-(phosphonatoooxy)butanoate + L-glutamate | intracellular | 2.6.1.52 | MetaCyc_GJOT_1823_MONOMER | -